Path2Models BMID000000142780: Propanoate metabolism
Organism: Fibrella aestuarina BUZ 2
10 reactions and 18 genes.
The model assigns no subsystems; reactions are grouped by the KEGG pathway of their KEGG reaction, so a group may be only a fragment of its pathway. Arrows are two-way because the pipeline did not curate directions.

- CoA + acetoacetyl-CoA(4-) <-> 2 acetyl-CoA(4-) in the intracellular. Acetyl-CoA:acetyl-CoA C-acetyltransferase (EC 2.3.1.16, 2.3.1.9), encoded by FAES_1605 or FAES_3365. KEGG R00238.
- H(+) + malonyl-CoA(5-) + ADP + phosphate <-> acetyl-CoA(4-) + ATP + bicarbonate in the intracellular. Acetyl-CoA:carbon-dioxide ligase (ADP-forming) (EC 6.4.1.2), encoded by FAES_0906 or FAES_0950 or FAES_0951 or FAES_2093. KEGG R00742.
- H(+) + (S)-methylmalonyl-CoA(5-) + ADP + phosphate <-> ATP + bicarbonate + propionyl-CoA(4-) in the intracellular. Propanoyl-CoA:carbon-dioxide ligase (ADP-forming) (EC 6.4.1.3), encoded by FAES_0687 or FAES_2546. KEGG R01859.
- H(+) + AMP + propionyl-CoA(4-) <-> CoA + propanoyl-AMP(1-) in the intracellular. Propionyladenylate:CoA propionyltransferase (EC 6.2.1.1, 6.2.1.17), encoded by FAES_2798 or FAES_2797. KEGG R00926.
- H(+) + ATP + propionate <-> diphosphate(3-) + propanoyl-AMP(1-) in the intracellular. ATP:propanoate adenylyltransferase (EC 2.8.3.1, 6.2.1.1, 6.2.1.17), encoded by FAES_2798 or FAES_2797. KEGG R01354.
- H2O + acryloyl-CoA(4-) <-> 3-hydroxypropanoyl-CoA(4-) in the intracellular. 3-Hydroxypropionyl-CoA hydro-lyase (EC 4.2.1.116, 4.2.1.17), encoded by FAES_1608 or FAES_4506. KEGG R03045.
- ADP + phosphate + succinyl-CoA(5-) <-> CoA + succinate(2-) + ATP in the intracellular. Succinate:CoA ligase (ADP-forming) (EC 6.2.1.4, 6.2.1.5), encoded by FAES_1933 or FAES_5019. KEGG R00405.
- H(+) + CoA + succinate(2-) + GTP <-> GDP(2-) + phosphate + succinyl-CoA(5-) in the intracellular. Succinate:CoA ligase (GDP-forming) (EC 6.2.1.4), encoded by FAES_1933 or FAES_5019. KEGG R00432.
- succinyl-CoA(5-) <-> (R)-methylmalonyl-CoA(5-) in the intracellular. (R)-Methylmalonyl-CoA CoA-carbonylmutase (EC 5.4.99.2), encoded by FAES_0665 or FAES_2675 or FAES_5495. KEGG R00833.
- (R)-methylmalonyl-CoA(5-) <-> (S)-methylmalonyl-CoA(5-) in the intracellular. Methylmalonyl-CoA epimerase (EC 5.1.99.1), encoded by FAES_5021. KEGG R02765.

Genes: FAES_1933, FAES_5019, FAES_1605, FAES_3365, FAES_0665, FAES_2675, FAES_5495, FAES_5021, FAES_0687, FAES_2546, FAES_1608, FAES_4506, FAES_0906, FAES_0950, FAES_0951, FAES_2093, FAES_2798, FAES_2797